Pathway: Biosynthesis of nucleotide sugars - Mycoplasmopsis bovis HB0801
KEGG pathway mbi01250
Organism: Mycoplasmopsis bovis HB0801 (Prokaryotes > Bacteria > Mycoplasmatota > Mycoplasmopsis)
Projected from a reference pathway through KEGG orthologs, so not all of it need apply to this organism.
Class: Pathway map

UDP-Glc biosynthesis, Glc => UDP-Glc (module M00549, partly present):
1) alpha-D-Glucose => alpha-D-Glucose 6-phosphate. Reaction R01786 or R02189. No gene is listed for this step.
2) alpha-D-Glucose 6-phosphate => D-Glucose 1-phosphate. D-Glucose 1-phosphate <=> alpha-D-Glucose 6-phosphate (R00959, EC 5.4.2.2). Catalysed by phosphoglucomutase: manB (Mbov_0539).
3) D-Glucose 1-phosphate => UDP-glucose. UTP + D-Glucose 1-phosphate <=> Diphosphate + UDP-glucose (R00289, EC 2.7.7.9). Catalysed by UTP--glucose-1-phosphate uridylyltransferase: galU (Mbov_0532).

Further reactions:
  alpha-D-Glucose 6-phosphate <=> D-Fructose 6-phosphate (R13199, EC 5.3.1.9). Catalysed by glucose-6-phosphate isomerase: pgi (Mbov_0484), pgi (Mbov_0485).
